MetaCyc:cyanide detoxification I in an organism or community that the file does not name
Subsystem of Model Exported from COBRA Toolbox (emilpaulitz/PCM), a genome-scale metabolic model of an organism or community that the file does not name. It holds 3 reactions.

1. L-asparagine hydro-lyase (3-cyanoalanine-forming), EC 3.5.5.4, 4.2.1.65
   H2O, water + 3-Cyano-L-alanine + 0.448197 prot_standard → L-Asparagine  (chloroplast)
   Note: Evidence and GPR from Uniprot or BRENDA

2. L-cysteine hydrogen-sulfide-lyase (adding HCN), EC 4.4.1.9
   Cysteine + Hydrogen cyanide + 0.448197 prot_standard → H+, proton + 3-Cyano-L-alanine + Hydrosulfide  (chloroplast)
   Note: Evidence and GPR from Uniprot or BRENDA

3. L-cysteine hydrogen-sulfide-lyase (adding HCN) (reversible), EC 4.4.1.9
   H+, proton + 3-Cyano-L-alanine + Hydrosulfide + 0.448197 prot_standard → Cysteine + Hydrogen cyanide  (chloroplast)
   Note: Evidence and GPR from Uniprot or BRENDA